peptidoglycan biosynthesis II (staphylococci) in an organism or community that the file does not name
Subsystem of IAI1 (PaulineGHG/aucomana), a genome-scale metabolic model of an organism or community that the file does not name. It holds 5 reactions and 11 genes.

- 2 ditrans,octacis-undecaprenyldiphospho-N-acetyl-(N-acetylglucosaminyl)muramoyl-L-alanyl-γ-D-isoglutaminyl-L-lysyl-(glycyl)5-D-alanyl-D-alanine → H+ + di-trans,octa-cis-undecaprenyl diphosphate + a peptidoglycan dimer (S. aureus) in the cytosol. biosynthetic peptidoglycan transglycosylase, encoded by (ECIAI1_0147) or (ECIAI1_0083) or (ECIAI1_3535) or (ECIAI1_3356).
- 2 a peptidoglycan dimer (S. aureus) → a peptidoglycan with D,D cross-link (S. aureus) + D-alanine in the cytosol. RXN-11065, encoded by (ECIAI1_0878) or (ECIAI1_4387) or (ECIAI1_0615) or (ECIAI1_3330) or (ECIAI1_0615 and ECIAI1_0878) or (ECIAI1_2080).
- UDP-N-acetyl-α-D-muramoyl-L-alanyl-γ-D-glutamyl-L-lysyl-D-alanyl-D-alanine + di-trans,octa-cis-undecaprenyl phosphate ⇌ undecaprenyl-diphospho-N-acetylmuramoyl-L-alanyl-γ-D-glutamyl-L-lysyl- D-alanyl-D-alanine + UMP in the cytosol. phospho-N-acetylmuramoyl-pentapeptide transferase, encoded by ECIAI1_0086.
- undecaprenyl-diphospho-N-acetylmuramoyl-L-alanyl-γ-D-glutamyl-L-lysyl- D-alanyl-D-alanine + UDP-N-acetyl-α-D-glucosamine → H+ + ditrans,octacis-undecaprenyldiphospho-N-acetyl-(N-acetyl-β-D-glucosaminyl)muramoyl-L-alanyl-γ-D-glutamyl-L-lysyl-D-alanyl-D-alanine + UDP in the cytosol. N-acetylglucosaminyl transferase, encoded by ECIAI1_0089.
- a peptidoglycan with (L-alanyl-γ-D-glutamyl-L-lysyl-D-alanyl-D-alanine) pentapeptide + ditrans,octacis-undecaprenyldiphospho-N-acetyl-(N-acetyl-β-D-glucosaminyl)muramoyl-L-alanyl-γ-D-glutamyl-L-lysyl-D-alanyl-D-alanine → di-trans,octa-cis-undecaprenyl diphosphate + a peptidoglycan with (L-alanyl-γ-D-glutamyl-L-lysyl-D-alanyl-D-alanine) pentapeptide in the cytosol. fused glycosyl transferase; transpeptidase, encoded by (ECIAI1_0083) or (ECIAI1_0147) or (ECIAI1_3535) or (ECIAI1_3356).